Aminosugar metabolism in Salmonella enterica subsp enterica serovar Agona str 05 O 06
Subsystem of AGORA2 Salmonella enterica subsp enterica serovar Agona str 05 O 06, a genome-scale metabolic model of Salmonella enterica subsp enterica serovar Agona str 05 O 06, version 2.01. It holds 20 reactions and 29 genes.

1. N-Acetylneuraminate lyase (ACNML), EC 4.1.3.3
   N-acetylneuraminate => N-acetyl-D-mannosamine + Pyruvate  (cytosol)
   Genes: (WP_001029668.1 or SA05_RS11790) or (SA05_RS11790 or WP_001029668.1)

2. N-Acetyl-D-Mannosamine Kinase (AMANK), EC 2.7.1.60
   N-acetyl-D-mannosamine + ATP => N-acetyl-D-mannosamine 6-phosphate(2-) + ADP + H+  (cytosol)
   Genes: SA05_RS11775 or WP_000208983.1

3. N-acetylmannosamine 6-phosphate epimerase (AMANAPEr), EC 5.1.3.9
   N-acetyl-D-mannosamine 6-phosphate(2-) <=> N-acetyl-D-glucosamine 6-phosphate(2-)  (cytosol)
   Genes: SA05_RS11780 or WP_000054439.1

4. Phosphoacetylglucosamine Mutase (ACGAMPM), EC 5.4.2.3
   N-acetyl-D-glucosamine 6-phosphate(2-) <=> N-Acetyl-D-glucosamine 1-phosphate  (cytosol)
   Genes: SA05_RS20865 or WP_000816454.1

5. UDP-N-Acetylglucosamine Diphosphorylase (UAGDP), EC 2.7.7.23
   N-Acetyl-D-glucosamine 1-phosphate + H+ + UTP => Diphosphate + UDP-N-acetyl-alpha-D-glucosamine(2-)  (cytosol)
   Genes: 1265678.3.3424_5_4.peg

6. UDP-N-acetylglucosamine 2-epimerase (UAG2E), EC 5.1.3.14
   UDP-N-acetyl-alpha-D-glucosamine(2-) <=> UDP-N-acetyl-D-mannosamine  (cytosol)
   Genes: SA05_RS19370

7. UDP-N-acetyl-D-mannosamine oxidoreductase (UACMAMO), EC 1.1.1.336
   H2O + 2 NAD+ + UDP-N-acetyl-D-mannosamine => 3 H+ + 2 NADH + UDP-N-acetyl-D-mannosaminouronate  (cytosol)
   Genes: SA05_RS19365 or WP_000011233.1

8. UDP-N-acetyl-D-glucosamine 2-epimerase (Hydrolysis) (UAG2EMA), EC 3.2.1.183, 5.1.3.14, 5.1.3.7
   H2O + UDP-N-acetyl-alpha-D-glucosamine(2-) <=> N-acetyl-D-mannosamine + H+ + UDP  (cytosol)
   Genes: SA05_RS19370

9. N-Acetyl-D-mannosamine 6-phosphate hydrolase (AMAPH)
   N-acetyl-D-mannosamine + phosphate <=> N-acetyl-D-mannosamine 6-phosphate(2-) + H2O  (cytosol)
   Genes: WP_000830109.1

10. UDP-N-Acetylglucosamine 4-Epimerase (UAG4E), EC 5.1.3.7
   UDP-N-acetyl-alpha-D-glucosamine(2-) <=> UDP-N-acetyl-D-galactosamine(2-)  (cytosol)
   Genes: SA05_RS08720 or (SA05_RS08720 or SA05_RS16710 or WP_001265467.1)

11. UDP-N-acetylglucosamine acyltransferase (UAGAAT), EC 2.3.1.129
   (R)-3-Hydroxytetradecanoyl-[acyl-carrier protein] + UDP-N-acetyl-alpha-D-glucosamine(2-) <=> acyl carrier protein + UDP-3-O-(3-hydroxytetradecanoyl)-N-acetylglucosamine  (cytosol)
   Genes: WP_000565950.1 or SA05_RS26540

12. UDP-N-acetylglucosamine 1-carboxyvinyltransferase (EC 2.5.1.7) (UAGCVT_r)
   Phosphoenolpyruvate + UDP-N-acetyl-alpha-D-glucosamine(2-) <=> phosphate + UDP-N-acetyl-3-O-(1-carboxyvinyl)-D-glucosamine  (cytosol)
   Genes: SA05_RS11630 or WP_000357288.1

13. N-Acetylglucosamine-6-Phosphate Deacetylase (AGDC), EC 3.5.1.25
   N-acetyl-D-glucosamine 6-phosphate(2-) + H2O => Acetate + D-Glucosamine 6-phosphate  (cytosol)
   Genes: WP_000271186.1 or SA05_RS13795

14. Glucosamine-6-Phosphate Deaminase (G6PDA), EC 3.5.99.6
   D-Glucosamine 6-phosphate + H2O => D-Fructose 6-phosphate + Ammonium  (cytosol)
   Genes: WP_001237059.1 or SA05_RS13790

15. Glutamine-Fructose-6-Phosphate Transaminase (GF6PTA), EC 2.6.1.16
   D-Fructose 6-phosphate + L-glutamine => D-Glucosamine 6-phosphate + L-glutamate  (cytosol)
   Genes: 1265678.3.3425.peg

16. Hexosaminidase (AHEXASE3), EC 3.2.1.52
   N,N-diacetylchitobiose + H2O <=> 2 N-acetyl-D-glucosamine  (cytosol)
   Genes: WP_000529340.1

17. N-Acetylglucosamine Kinase (ACGAMK), EC 2.7.1.59
   N-acetyl-D-glucosamine + ATP => N-acetyl-D-glucosamine 6-phosphate(2-) + ADP + H+  (cytosol)

18. CDPglucose 4,6-hydro-lyase (CDPGHL), EC 4.2.1.45
   CDPglucose => CDP-4-dehydro-6-deoxy-D-glucose + H2O  (cytosol)
   Genes: SA05_RS16700 or (WP_024139751.1 or SA05_RS06905)

19. UDPglucosamine 4-epimerase (G4E)
   UDP-glucosamine <=> UDP-galactosamine  (cytosol)
   Genes: WP_001265467.1 or SA05_RS16710 or SA05_RS08720

20. Hexokinase (D-Glucosamine:ATP) (HEX10), EC 2.7.1.1, 2.7.1.8
   ATP + D-Glucosamine => ADP + D-Glucosamine 6-phosphate + H+  (cytosol)